Cardiolipin Biosynthesis CL(i-13:0/i-17:0/i-18:0/i-12:0) (SMP0058728, PW059653)

Organism: Homo sapiens
Category: Disease

Description:
Cardiolipin (CL) is an important component of the inner mitochondrial membrane where it constitutes about 20% of the total lipid composition. It is essential for the optimal function of numerous enzymes that are involved in mitochondrial energy metabolism. (Wikipedia) Cardiolipin biosynthesis occurs mainly in the mitochondria, but there also exists an alternative synthesis route for CDP-diacylglycerol that takes place in the endoplasmic reticulum. This second route may supplement this pathway. All membrane-localized enzymes are coloured dark green in the image. First, dihydroxyacetone phosphate (or glycerone phosphate) from glycolysis is used by the cytosolic enzyme glycerol-3-phosphate dehydrogenase [NAD(+)] to synthesize sn-glycerol 3-phosphate. Second, the mitochondrial outer membrane enzyme glycerol-3-phosphate acyltransferase esterifies an acyl-group to the sn-1 position of sn-glycerol 3-phosphate to form 1-acyl-sn-glycerol 3-phosphate (lysophosphatidic acid or LPA). Third, the enzyme 1-acyl-sn-glycerol-3-phosphate acyltransferase converts LPA into phosphatidic acid (PA or 1,2-diacyl-sn-glycerol 3-phosphate) by esterifying an acyl-group to the sn-2 position of the glycerol backbone. PA is then transferred to the inner mitochondrial membrane to continue cardiolipin synthesis. Fourth, magnesium-dependent phosphatidate cytidylyltransferase catalyzes the conversion of PA into CDP-diacylglycerol. Fifth, CDP-diacylglycerol--glycerol-3-phosphate 3-phosphatidyltransferase synthesizes phosphatidylglycerophosphate (PGP). Sixth, phosphatidylglycerophosphatase and protein-tyrosine phosphatase dephosphorylates PGP to form phosphatidylglycerol (PG). Last, cardiolipin synthase catalyzes the synthesis of cardiolipin by transferring a phosphatidyl group from a second CDP-diacylglycerol to PG. It requires a divalent metal cation cofactor. Newly synthesized cardiolipins undergo remodeling, a process carried out by the enzyme tafazzin. A mutated tafazzin gene disrupts this post-synthetic remodeling and causes Barth syndrome (BTHS), an X-linked human disease (PMID: 16973164). BTHS patients seem to lack acyl specificity and consequently, many potential cardiolipin species can exist (PMID: 16226238).

Reactions and transport:
1. NADH + Dihydroxyacetone phosphate + Hydrogen Ion => NAD + Glycerol 3-phosphate; enzyme: Glycerol-3-phosphate dehydrogenase [NAD(+)], cytoplasmic (GPD1)
2. Isotridecanoyl-CoA + Glycerol 3-phosphate => Coenzyme A + LPA(i-13:0/0:0); enzyme: Glycerol-3-phosphate acyltransferase 1, mitochondrial (GPAM)
3. LPA(i-13:0/0:0) + Isoheptadecanoyl-CoA => Coenzyme A + PA(i-13:0/i-17:0); enzyme: 1-acyl-sn-glycerol-3-phosphate acyltransferase epsilon (AGPAT5)
4. Cytidine triphosphate + PA(i-13:0/i-17:0) => CDP-DG(i-13:0/i-17:0) + Pyrophosphate; enzyme: Phosphatidate cytidylyltransferase 2 (CDS2); EC 2.7.7.41
5. CDP-DG(i-13:0/i-17:0) + Glycerol 3-phosphate => Cytidine monophosphate + PGP(i-13:0/i-17:0); enzyme: CDP-diacylglycerol--glycerol-3-phosphate 3-phosphatidyltransferase, mitochondrial (PGS1); EC 2.7.8.5
6. Water + PGP(i-13:0/i-17:0) => PG(i-13:0/i-17:0) + Phosphate; enzyme: Phosphatidylglycerophosphatase and protein-tyrosine phosphatase 1 (PTPMT1)
7. PG(i-13:0/i-17:0) + CDP-DG(i-18:0/i-12:0) => CL(i-13:0/i-17:0/i-18:0/i-12:0) + Cytidine monophosphate; enzyme: Cardiolipin synthase (CRLS1)

Linked pathways:
Glycolysis via Dihydroxyacetone phosphate

Proteins:
Phosphatidate cytidylyltransferase 2 (CDS2, O95674); Cardiolipin synthase (CRLS1, Q9UJA2); CDP-diacylglycerol--glycerol-3-phosphate 3-phosphatidyltransferase, mitochondrial (PGS1, Q32NB8); Glycerol-3-phosphate acyltransferase 1, mitochondrial (GPAM, Q9HCL2); Glycerol-3-phosphate dehydrogenase [NAD(+)], cytoplasmic (GPD1, P21695); Phosphatidylglycerophosphatase and protein-tyrosine phosphatase 1 (PTPMT1, Q8WUK0); 1-acyl-sn-glycerol-3-phosphate acyltransferase epsilon (AGPAT5, Q9NUQ2)

Metabolites:
CDP-DG(i-13:0/i-17:0); CDP-DG(i-18:0/i-12:0); CL(i-13:0/i-17:0/i-18:0/i-12:0); Coenzyme A; Cytidine monophosphate; Cytidine triphosphate; Dihydroxyacetone phosphate; Glycerol 3-phosphate; Hydrogen Ion; Isoheptadecanoyl-CoA; Isotridecanoyl-CoA; LPA(i-13:0/0:0); NAD; NADH; PA(i-13:0/i-17:0); PG(i-13:0/i-17:0); PGP(i-13:0/i-17:0); Phosphate; Pyrophosphate; Water

References:
PMID 16678169, PMID 21173190, PMID 22409430, PMID 18238778, PMID 16460752, PMID 24549054, PMID 7772607, PMID 14702039, PMID 17974005